One subsystem of AGORA2 Salmonella enterica subsp enterica serovar Enteritidis str CVM 76 3618, a genome-scale metabolic model of Salmonella enterica subsp enterica serovar Enteritidis str CVM 76 3618, version 2.01: 23 reactions and 17 genes.

reaction | equation | compartment | EC | gene rule | PMID
Carbamoyl-Phosphate Synthase (Glutamine-Hydrolysing) | 2 ATP + L-glutamine + H2O + Bicarbonate -> 2 ADP + Carbamoyl phosphate + L-glutamate + 2 H+ + phosphate | cytosol | 6.3.5.5 | 925129.3.813_1.peg or 925129.3.814_4.peg | -
aspartate carbamoyltransferase | L-aspartate + Carbamoyl phosphate -> N-Carbamoyl-L-aspartate + H+ + phosphate | cytosol | 2.1.3.2 | 925129.3.2868_5.peg | -
Dihydroorotase | (S)-dihydroorotate + H2O <-> N-Carbamoyl-L-aspartate + H+ | cytosol | 3.5.2.3 | 925129.3.4068_6.peg | -
CTP Synthase (Glutamine) | ATP + L-glutamine + H2O + UTP -> ADP + CTP + L-glutamate + 2 H+ + phosphate | cytosol | 6.3.4.2 | 925129.3.2314_19.peg | -
dihydoorotic acid dehydrogenase (quinone8) | (S)-dihydroorotate + Ubiquinone-8 -> Orotate + Ubiquinol-8 | cytosol | 1.3.5.2 | 925129.3.3273_12.peg | -
Orotidine-5-phosphate pyrophosphate phosphoribosyltransferase | Orotate + 5-Phospho-alpha-D-ribose 1-diphosphate -> Orotidine 5-phosphate + Diphosphate | cytosol | 2.4.2.10 | 925129.3.2077_13.peg | -
Orotidine-5-Phosphate Decarboxylase | H+ + Orotidine 5-phosphate -> CO2 + UMP | cytosol | 4.1.1.23 | 925129.3.245_14.peg | -
dihydroorotic acid (menaquinone-8) | (S)-dihydroorotate + Menaquinone 8 -> Menaquinol 8 + Orotate | cytosol | 1.3.5.2 | 925129.3.3273_12.peg | -
Uridine Kinase (ATP:Uridine) | ATP + Uridine -> ADP + H+ + UMP | cytosol | 2.7.1.213, 2.7.1.48 | SEEE3618_RS26030 | -
cytidine kinase (dCTP:Cytidine) | Cytidine + dCTP -> CMP + dCDP + H+ | cytosol | 2.7.1.48 | SEEE3618_RS26030 | -
cytidine kinase (dUTP:Cytidine) | Cytidine + dUTP -> CMP + dUDP + H+ | cytosol | 2.7.1.48 | SEEE3618_RS26030 | -
cytidine kinase (dATP:Cytidine) | Cytidine + dATP -> CMP + dADP + H+ | cytosol | 2.7.1.48 | SEEE3618_RS26030 | -
cytidine kinase (dGTP:Cytidine) | Cytidine + dGTP -> CMP + dGDP + H+ | cytosol | 2.7.1.48 | SEEE3618_RS26030 | -
cytidine kinase (dTTP:Cytidine) | Cytidine + dTTP -> CMP + dTDP + H+ | cytosol | 2.7.1.48 | SEEE3618_RS26030 | -
uridine kinase (GTP:Uridine) | GTP + Uridine -> GDP + H+ + UMP | cytosol | 2.7.1.48 | SEEE3618_RS26030 | -
uridine kinase (ITP:Uridine) | ITP(3-) + Uridine -> H+ + IDP(3-) + UMP | cytosol | 2.7.1.48 | SEEE3618_RS26030 | -
uridine kinase (UTP:Uridine) | Uridine + UTP -> H+ + UDP + UMP | cytosol | 2.7.1.48 | SEEE3618_RS26030 | -
uridine kinase (dCTP:Uridine) | dCTP + Uridine -> dCDP + H+ + UMP | cytosol | 2.7.1.48 | SEEE3618_RS26030 | -
uridine kinase (dUTP:Uridine) | dUTP + Uridine -> dUDP + H+ + UMP | cytosol | 2.7.1.48 | SEEE3618_RS26030 | -
uridine kinase (dATP:Uridine) | dATP + Uridine -> dADP + H+ + UMP | cytosol | 2.7.1.48 | SEEE3618_RS26030 | -
uridine kinase (dGTP:Uridine) | dGTP + Uridine -> dGDP + H+ + UMP | cytosol | 2.7.1.48 | SEEE3618_RS26030 | -
uridine kinase (dTTP:Uridine) | dTTP + Uridine -> dTDP + H+ + UMP | cytosol | 2.7.1.48 | SEEE3618_RS26030 | -
yUMP synthetase | alpha-D-Ribose 5-phosphate + uracil <-> H2O + Pseudouridine 5-phosphate | cytosol | 4.2.1.70 | (SEEE3618_RS29955 and SEEE3618_RS26650) or (SEEE3618_RS27995 and SEEE3618_RS33610 and SEEE3618_RS46190 and SEEE3618_RS43180 and SEEE3618_RS30835 and SEEE3618_RS25565) | -

Genes: 925129.3.2868_5.peg, 925129.3.813_1.peg, 925129.3.814_4.peg, 925129.3.2314_19.peg, 925129.3.3273_12.peg, 925129.3.4068_6.peg, 925129.3.245_14.peg, 925129.3.2077_13.peg, SEEE3618_RS26030, SEEE3618_RS29955, SEEE3618_RS26650, SEEE3618_RS27995, SEEE3618_RS33610, SEEE3618_RS46190, SEEE3618_RS43180, SEEE3618_RS30835, SEEE3618_RS25565

Subsystem: Pyrimidine synthesis